One subsystem of Lactobacillus rhamnosus strain BFE5264 (Tjmoutinho/Lactobacillus), a genome-scale metabolic model of Lacticaseibacillus rhamnosus: 15 reactions and 17 genes.
The model file names no subsystems; reactions are grouped by the subsystem or pathway that their identifiers have in BiGG, VMH, KEGG or MetaCyc, so a group may be only a fragment of its pathway.

1. L-ribulose-5-phosphate 4-epimerase, EC 5.1.3.4
   L-ribulose-5-phosphate <=> D-Xylulose5-phosphate  (cytosol)
   Genes: 47715_._247_._peg_._2005

2. ATP:D-xylulose 5-phosphotransferase, EC 2.7.1.17
   ATP + D-Lyxulose <=> ADP + H+ + D-Xylulose5-phosphate  (cytosol)
   Genes: 47715_._247_._peg_._2027 or 47715_._247_._peg_._2689

3. ATP:D-ribulose 5-phosphotransferase, EC 2.7.1.16, 2.7.1.47
   ATP + D-Ribulose <=> ADP + H+ + D-Ribulose5-phosphate  (cytosol)
   Genes: 47715_._247_._peg_._2613

4. D-xylose aldose-ketose-isomerase, EC 5.3.1.5
   Xylose <=> D-Lyxulose  (cytosol)
   Genes: 47715_._247_._peg_._273 or 47715_._247_._peg_._333

5. UTP:alpha-D-glucose-1-phosphate uridylyltransferase, EC 2.7.7.9
   UTP + Glucose-1-phosphate <=> PPi + UDP-glucose  (cytosol)
   Genes: 47715_._247_._peg_._244

6. rxn05122, EC 3.2.1.67
   H2O + Digalacturonate <=> 2 D-Galacturonate  (cytosol)
   Genes: 47715_._247_._peg_._1940

7. D-Galacturonate aldose-ketose-isomerase, EC 5.3.1.12
   D-Galacturonate <=> D-Tagaturonate  (cytosol)
   Genes: 47715_._247_._peg_._2284

8. ATP:L-xylulose 1-phosphotransferase, EC 2.7.1.5
   ATP + L-Lyxulose <=> ADP + H+ + L-Xylulose 1-phosphate  (cytosol)
   Genes: 47715_._247_._peg_._1971

9. L-xylulose 1-phosphate glycolaldehyde-lyase (glycerone-phosphate-forming), EC 4.1.2.19
   L-Xylulose 1-phosphate <=> Glycerone-phosphate + Glycolaldehyde  (cytosol)
   Genes: 47715_._247_._peg_._2452

10. L-ribulose-5-phosphate 3-epimerase, EC 5.-.-.-, 5.1.3.1, 5.1.3.22
   L-ribulose-5-phosphate <=> L-Xylulose 5-phosphate  (cytosol)
   Genes: 47715_._247_._peg_._2868 or 47715_._247_._peg_._995

11. D-Mannonate:NAD+ 5-oxidoreductase, EC 1.1.1.57
   NAD + D-Mannonate <=> NADH + H+ + D-Fructuronate  (cytosol)
   Genes: 47715_._247_._peg_._2286

12. D-glucuronate aldose-ketose-isomerase, EC 5.3.1.12
   Glucuronate <=> D-Fructuronate  (cytosol)
   Genes: 47715_._247_._peg_._2284

13. L-Arabitol:NADP+ 1-oxidoreductase, EC 1.1.1.21
   NADP + L-Lyxitol <=> NADPH + H+ + L-Arabinose  (cytosol)
   Genes: 47715_._247_._peg_._2508

14. L-Arabinose aldose-ketose-isomerase, EC 5.3.1.4
   L-Arabinose <=> L-Ribulose  (cytosol)
   Genes: 47715_._247_._peg_._2573

15. D-mannonate hydro-lyase, EC 4.2.1.8
   D-Mannonate => H2O + 2-keto-3-deoxygluconate  (cytosol)
   Genes: 47715_._247_._peg_._2285

Genes: 47715_._247_._peg_._2027, 47715_._247_._peg_._2689, 47715_._247_._peg_._2005, 47715_._247_._peg_._2613, 47715_._247_._peg_._2573, 47715_._247_._peg_._273, 47715_._247_._peg_._333, 47715_._247_._peg_._244, 47715_._247_._peg_._1940, 47715_._247_._peg_._2284, 47715_._247_._peg_._1971, 47715_._247_._peg_._2868, 47715_._247_._peg_._995, 47715_._247_._peg_._2286, 47715_._247_._peg_._2508, 47715_._247_._peg_._2285, 47715_._247_._peg_._2452

Subsystem: Pentose and glucuronate interconversions